YK0002 (franciscozorrilla/melanie_screen_GEMs): Purine and Pyrimidine Biosynthesis
Organism: an organism or community that the file does not name
23 reactions and 22 genes.
The model file names no subsystems; reactions are grouped by the subsystem or pathway that their identifiers have in BiGG, VMH, KEGG or MetaCyc, so a group may be only a fragment of its pathway.

- 5-amino-1-(5-phospho-D-ribosyl)imidazole + ATP + Bicarbonate => 5-phosphoribosyl-5-carboxyaminoimidazole + ADP + H+ + Phosphate in the cytosol. Phosphoribosylaminoimidazole carboxylase (EC 6.3.4.18), encoded by NZ_CP030105_1_1891 or NZ_CP030105_1_2757.
- 5-amino-1-(5-phospho-D-ribosyl)imidazole-4-carboxylate <=> 5-phosphoribosyl-5-carboxyaminoimidazole in the cytosol. Phosphoribosylaminoimidazole carboxylase (mutase rxn) (EC 5.4.99.18), encoded by NZ_CP030105_1_1892 or NZ_CP030105_1_2757.
- L-Aspartate + Carbamoyl phosphate => N-Carbamoyl-L-aspartate + H+ + Phosphate in the cytosol. Aspartate carbamoyltransferase (EC 2.1.3.2), encoded by NZ_CP030105_1_1872.
- (S)-Dihydroorotate + H2O <=> N-Carbamoyl-L-aspartate + H+ in the cytosol. Dihydroorotase (EC 3.5.2.3), encoded by NZ_CP030105_1_1871.
- ATP + L-Glutamine + H2O + UTP => ADP + CTP + L-Glutamate + 2 H+ + Phosphate in the cytosol. CTP synthase (glutamine) (EC 6.3.4.2), encoded by NZ_CP030105_1_86.
- (S)-Dihydroorotate + O2 => Hydrogen peroxide + Orotate in the cytosol. Dihydoorotic acid dehydrogenase  irreversible (EC 1.3.99.11), encoded by NZ_CP030105_1_1868.
- Orotidine 5'-phosphate + Diphosphate <=> Orotate + 5-Phospho-alpha-D-ribose 1-diphosphate in the cytosol. Orotate phosphoribosyltransferase (EC 2.4.2.10), encoded by NZ_CP030105_1_1866.
- L-Glutamine + H2O + 5-Phospho-alpha-D-ribose 1-diphosphate => L-Glutamate + Diphosphate + 5-Phospho-beta-D-ribosylamine in the cytosol. Glutamine phosphoribosyldiphosphate amidotransferase (EC 2.4.2.14), encoded by NZ_CP030105_1_1886.
- ATP + Glycine + 5-Phospho-beta-D-ribosylamine <=> ADP + N1-(5-Phospho-D-ribosyl)glycinamide + H+ + Phosphate in the cytosol. Phosphoribosylglycinamide synthase (EC 6.3.4.13), encoded by NZ_CP030105_1_1882.
- 10-Formyltetrahydrofolate + N1-(5-Phospho-D-ribosyl)glycinamide <=> N2-Formyl-N1-(5-phospho-D-ribosyl)glycinamide + H+ + 5,6,7,8-Tetrahydrofolate in the cytosol. Phosphoribosylglycinamide formyltransferase (EC 2.1.2.2), encoded by NZ_CP030105_1_1884.
- ATP + N2-Formyl-N1-(5-phospho-D-ribosyl)glycinamide + L-Glutamine + H2O => ADP + 2-(Formamido)-N1-(5-phospho-D-ribosyl)acetamidine + L-Glutamate + H+ + Phosphate in the cytosol. Phosphoribosylformylglycinamidine synthase (EC 6.3.5.3), encoded by NZ_CP030105_1_1888.
- 10-Formyltetrahydrofolate + 5-Amino-1-(5-Phospho-D-ribosyl)imidazole-4-carboxamide <=> 5-Formamido-1-(5-phospho-D-ribosyl)imidazole-4-carboxamide + 5,6,7,8-Tetrahydrofolate in the cytosol. Phosphoribosylaminoimidazolecarboxamide formyltransferase (EC 2.1.2.3), encoded by NZ_CP030105_1_1883.
- H2O + IMP <=> 5-Formamido-1-(5-phospho-D-ribosyl)imidazole-4-carboxamide in the cytosol. IMP cyclohydrolase (EC 3.5.4.10), encoded by NZ_CP030105_1_1883.
- H+ + Orotidine 5'-phosphate => CO2 + UMP in the cytosol. Orotidine-5'-phosphate decarboxylase (EC 4.1.1.23), encoded by NZ_CP030105_1_1867.
- 5-amino-1-(5-phospho-D-ribosyl)imidazole-4-carboxylate + L-Aspartate + ATP => (S)-2-[5-Amino-1-(5-phospho-D-ribosyl)imidazole-4-carboxamido]succinate + ADP + H+ + Phosphate in the cytosol. Phosphoribosylaminoimidazolesuccinocarboxamide synthase (EC 6.3.2.6), encoded by NZ_CP030105_1_1890.
- (S)-2-[5-Amino-1-(5-phospho-D-ribosyl)imidazole-4-carboxamido]succinate <=> 5-Amino-1-(5-Phospho-D-ribosyl)imidazole-4-carboxamide + Fumarate in the cytosol. Adenylosuccinate lyase (EC 4.3.2.2), encoded by NZ_CP030105_1_2339.
- N6-(1,2-Dicarboxyethyl)-AMP <=> AMP + Fumarate in the cytosol. Adenylsuccinate lyase (EC 4.3.2.2), encoded by NZ_CP030105_1_2339.
- L-Aspartate + GTP + IMP => N6-(1,2-Dicarboxyethyl)-AMP + GDP + 2 H+ + Phosphate in the cytosol. Adenylosuccinate synthase (EC 6.3.4.4), encoded by NZ_CP030105_1_2340.
- DATP + GMP <=> DADP + GDP in the cytosol. Guanylate kinase  GMPdATP (EC 2.7.4.8), encoded by NZ_CP030105_1_985.
- GMP + 2 H+ + Nicotinamide adenine dinucleotide phosphate - reduced => IMP + Nicotinamide adenine dinucleotide phosphate + Ammonium in the cytosol. GMP reductase (EC 1.7.1.7), encoded by NZ_CP030105_1_2341.
- H2O + IMP + Nicotinamide adenine dinucleotide => H+ + Nicotinamide adenine dinucleotide - reduced + Xanthosine 5'-phosphate in the cytosol. IMP dehydrogenase (EC 1.1.1.205), encoded by NZ_CP030105_1_2278.
- ATP + Ammonium + Xanthosine 5'-phosphate => AMP + GMP + 2 H+ + Diphosphate in the cytosol. GMP synthase (EC 6.3.5.2), encoded by NZ_CP030105_1_2732.
- ATP + L-Glutamine + H2O + Xanthosine 5'-phosphate => AMP + L-Glutamate + GMP + 2 H+ + Diphosphate in the cytosol. GMP synthase (EC 6.3.5.2), encoded by NZ_CP030105_1_2732 or NZ_CP030105_1_398.